# Phosphatidylethanolamine Biosynthesis PE(20:4(5Z,8Z,11Z,14Z)/22:1(13Z)) (SMP0015569, PW016441)

Organism: Homo sapiens
Category: Metabolite Pathway / Metabolic

## Reactions and transport
1. PC(20:4(5Z,8Z,11Z,14Z)/22:1(13Z)) + L-Serine => PS(20:4(5Z,8Z,11Z,14Z)/22:1(13Z)) + Choline; enzyme: Phosphatidylserine synthase 1 (PTDSS1); EC 2.7.8.-
2. PS(20:4(5Z,8Z,11Z,14Z)/22:1(13Z)) => PE(20:4(5Z,8Z,11Z,14Z)/22:1(13Z)) + Carbon dioxide; enzyme: Phosphatidylserine decarboxylase proenzyme (PISD)
3. Ethanolamine + Adenosine triphosphate => Adenosine diphosphate + Hydrogen Ion + O-Phosphoethanolamine; enzyme: Choline kinase alpha (CHKA); EC 2.7.1.82
4. Cytidine triphosphate + O-Phosphoethanolamine => CDP-Ethanolamine + Pyrophosphate; enzyme: Ethanolamine-phosphate cytidylyltransferase (PCYT2); EC 2.7.7.14
5. CDP-Ethanolamine + DG(20:4(5Z,8Z,11Z,14Z)/22:1(13Z)/0:0) => Cytidine monophosphate + PE(20:4(5Z,8Z,11Z,14Z)/22:1(13Z)); enzyme: Choline/ethanolaminephosphotransferase 1 (CEPT1)

## Linked pathways
Phosphatidylcholine Biosynthesis via PC(20:4(5Z,8Z,11Z,14Z)/22:1(13Z))

## Proteins
Phosphatidylserine synthase 1 (PTDSS1, P48651); Phosphatidylserine decarboxylase proenzyme (PISD, Q9UG56); Ethanolamine-phosphate cytidylyltransferase (PCYT2, Q99447); Choline/ethanolaminephosphotransferase 1 (CEPT1, Q9Y6K0); Choline kinase alpha (CHKA, P35790)

## Metabolites
Adenosine diphosphate; Adenosine triphosphate; CDP-Ethanolamine; Carbon dioxide; Choline; Cytidine monophosphate; Cytidine triphosphate; DG(20:4(5Z,8Z,11Z,14Z)/22:1(13Z)/0:0); Ethanolamine; Hydrogen Ion; L-Serine; O-Phosphoethanolamine; PC(20:4(5Z,8Z,11Z,14Z)/22:1(13Z)); PE(20:4(5Z,8Z,11Z,14Z)/22:1(13Z)); PS(20:4(5Z,8Z,11Z,14Z)/22:1(13Z)); Pyrophosphate

## Description
Phosphatidylethanolamines (PE) are a class of phospholipids that incorporate a phosphoric acid headgroup into a diacylglycerol backbone. They are the second most abundant phospholipid in eukaryotic cell membranes, and contrary to phosphatidylcholine, it is concentrated with phosphatidylserine in the cell membrane's inner leaflet. In Homo sapiens, there exist two phosphatidylethanolamine biosynthesis pathways. In the visualization, all enzymes that are dark green in colour are membrane-localized. The first pathway synthesizes phosphatidylethanolamine from ethanolamine via the Kennedy pathway. First, the cytosol-localized enzyme choline/ethanolamine kinase catalyzes the conversion of choline into phosphocholine. Second, choline-phosphate cytidylyltransferase, localized to the endoplasmic reticulum membrane, catalyzes the conversion of phosphocholine to CDP-choline. Last, choline/ethanolaminephosphotransferase catalyzes phosphatidylcholine biosynthesis from CDP-choline. It requires either magnesium or manganese ions as cofactors. Phosphatidylethanolamine is also synthesized from phosphatidylserine at the mitochondrial inner membrane by phosphatidylserine decarboxylase. Phosphatidylserine, itself, is synthesized using a base-exchange reaction with phosphatidylcholine. This reaction is catalyzed by phosphatidylserine synthase which is located in the endoplasmic reticulum membrane.

## References
PMID 22791820, PMID 10893425, PMID 19915674, PMID 1618328, PMID 16554811, PMID 15489334, PMID 9083101, PMID 14702039